One subsystem of AGORA2 Staphylococcus aureus subsp aureus USA300 FPR3757, a genome-scale metabolic model of Staphylococcus aureus subsp aureus USA300 FPR3757, version 2.01: 194 reactions and 161 genes (part 1 of 2).

reaction | equation | compartment | EC | gene rule | PMID
1,2 diacylglycerol transport (extracellular to cytoplasm, n-C18:0) | 1,2-Diacyl-sn-glycerol (dioctadecanoyl, n-C18:0) [extracellular space] -> 1,2-Diacyl-sn-glycerol (dioctadecanoyl, n-C18:0) [cytosol] | several | - | - | -
meso-2,6-Diaminoheptanedioate transport via proton symport, reversible | meso-2,6-Diaminoheptanedioate [extracellular space] + proton [extracellular space] <-> meso-2,6-Diaminoheptanedioate [cytosol] + proton [cytosol] | several | - | - | -
2-Oxobutanoate transport via proton symport, reversible | 2-Oxobutanoate [extracellular space] + proton [extracellular space] <-> 2-Oxobutanoate [cytosol] + proton [cytosol] | several | - | - | -
3-Methyl-2-oxopentanoate transport via proton symport reversible | 3-methyl-2-oxopentanoate [extracellular space] + proton [extracellular space] <-> 3-methyl-2-oxopentanoate [cytosol] + proton [cytosol] | several | - | - | -
4-aminobenzoic acid transport via proton symport | 4-Aminobenzoate [extracellular space] + proton [extracellular space] -> 4-Aminobenzoate [cytosol] + proton [cytosol] | several | - | - | -
4-Hydroxybenzoate transport via proton symport | 4-hydroxybenzoate [extracellular space] + proton [extracellular space] <-> 4-hydroxybenzoate [cytosol] + proton [cytosol] | several | - | - | -
Acetaldehyde Reversible Transport | Acetaldehyde [extracellular space] <-> Acetaldehyde [cytosol] | several | - | - | -
N-Acetyl-D-glucosamine transport via PEP:Pyr PTS | N-acetyl-D-glucosamine [extracellular space] + Phosphoenolpyruvate [cytosol] -> N-acetyl-D-glucosamine 6-phosphate(2-) [cytosol] + Pyruvate [cytosol] | several | 2.7.1.69 | (g.1556.peg.689 or g.1556.peg.2392) and (g.1556.peg.2392 or g.1556.peg.689) and g.1556.peg.467 and g.1556.peg.123 | -
N-acetylneuraminic acid uptake via ABC transporter | N-acetylneuraminate [extracellular space] + ATP [cytosol] + Water [cytosol] -> N-acetylneuraminate [cytosol] + ADP [cytosol] + proton [cytosol] + hydrogenphosphate [cytosol] | several | - | - | -
R acetoin diffusion | (R)-Acetoin [extracellular space] <-> (R)-Acetoin [cytosol] | several | - | - | -
acetate transporter | Acetate [extracellular space] <-> Acetate [cytosol] | several | - | - | -
Adenosine Transport Cnt3 | Adenosine [extracellular space] + proton [extracellular space] <-> Adenosine [cytosol] + proton [cytosol] | several | - | g.1556.peg.2512 | -
2-oxoglutarate reversible transport via symport | 2-Oxoglutarate [extracellular space] + proton [extracellular space] <-> 2-Oxoglutarate [cytosol] + proton [cytosol] | several | - | g.1556.peg.2274 | -
L-alanyl-L-aspartate transport via ABC system | L-alanyl-L-aspartate [extracellular space] + ATP [cytosol] + Water [cytosol] -> ADP [cytosol] + L-alanyl-L-aspartate [cytosol] + proton [cytosol] + hydrogenphosphate [cytosol] | several | - | (g.1556.peg.2071 or g.1556.peg.2158) or (g.1556.peg.2434 or g.1556.peg.2775) or (g.1556.peg.2546 or g.1556.peg.2457 or g.1556.peg.14) or g.1556.peg.1044 or (g.1556.peg.2619 or g.1556.peg.2535 or g.1556.peg.2501) | -
L-alanyl-L-glutamine transport via ABC system | L-alanyl-L-glutamine [extracellular space] + ATP [cytosol] + Water [cytosol] -> ADP [cytosol] + L-alanyl-L-glutamine [cytosol] + proton [cytosol] + hydrogenphosphate [cytosol] | several | - | (g.1556.peg.2071 or g.1556.peg.2158) or (g.1556.peg.2775 or g.1556.peg.2434) or (g.1556.peg.2457 or g.1556.peg.14 or g.1556.peg.2546) or g.1556.peg.1044 or (g.1556.peg.2501 or g.1556.peg.2619 or g.1556.peg.2535) | -
L-alanyl-L-glutamate transport via ABC system | L-alanyl-L-glutamate [extracellular space] + ATP [cytosol] + Water [cytosol] -> ADP [cytosol] + L-alanyl-L-glutamate [cytosol] + proton [cytosol] + hydrogenphosphate [cytosol] | several | - | (g.1556.peg.2158 or g.1556.peg.2071) or (g.1556.peg.2775 or g.1556.peg.2434) or (g.1556.peg.2457 or g.1556.peg.14 or g.1556.peg.2546) or g.1556.peg.1044 or (g.1556.peg.2501 or g.1556.peg.2535 or g.1556.peg.2619) | -
L-alanylglycine transport via ABC system | L-alanylglycine [extracellular space] + ATP [cytosol] + Water [cytosol] -> ADP [cytosol] + L-alanylglycine [cytosol] + proton [cytosol] + hydrogenphosphate [cytosol] | several | - | (g.1556.peg.2071 or g.1556.peg.2158) or (g.1556.peg.2775 or g.1556.peg.2434) or (g.1556.peg.2457 or g.1556.peg.14 or g.1556.peg.2546) or g.1556.peg.1044 or (g.1556.peg.2619 or g.1556.peg.2535 or g.1556.peg.2501) | -
L-alanyl-L-histidine transport via ABC system | L-alanyl-L-histidine [extracellular space] + ATP [cytosol] + Water [cytosol] -> ADP [cytosol] + L-alanyl-L-histidine [cytosol] + proton [cytosol] + hydrogenphosphate [cytosol] | several | - | (g.1556.peg.2158 or g.1556.peg.2071) or (g.1556.peg.2775 or g.1556.peg.2434) or (g.1556.peg.2546 or g.1556.peg.14 or g.1556.peg.2457) or g.1556.peg.1044 or (g.1556.peg.2535 or g.1556.peg.2619 or g.1556.peg.2501) | -
L-alanyl-L-leucine transport via ABC system | L-alanyl-L-leucine [extracellular space] + ATP [cytosol] + Water [cytosol] -> ADP [cytosol] + L-alanyl-L-leucine [cytosol] + proton [cytosol] + hydrogenphosphate [cytosol] | several | - | (g.1556.peg.2071 or g.1556.peg.2158) or (g.1556.peg.2434 or g.1556.peg.2775) or (g.1556.peg.2457 or g.1556.peg.14 or g.1556.peg.2546) or g.1556.peg.1044 or (g.1556.peg.2501 or g.1556.peg.2619 or g.1556.peg.2535) | -
Transport of Alanine via Pat4 | L-alanine [extracellular space] <-> L-alanine [cytosol] | several | - | 451515.3.1792.peg or 451515.3.2543.peg | -
L-alanyl-L-threonine transport via ABC system | L-alanyl-L-threonine [extracellular space] + ATP [cytosol] + Water [cytosol] -> ADP [cytosol] + L-alanyl-L-threonine [cytosol] + proton [cytosol] + hydrogenphosphate [cytosol] | several | - | (g.1556.peg.2071 or g.1556.peg.2158) or (g.1556.peg.2434 or g.1556.peg.2775) or (g.1556.peg.2546 or g.1556.peg.2457 or g.1556.peg.14) or g.1556.peg.1044 or (g.1556.peg.2501 or g.1556.peg.2619 or g.1556.peg.2535) | -
L-alanine transport in via proton symport | L-alanine [extracellular space] + proton [extracellular space] -> L-alanine [cytosol] + proton [cytosol] | several | - | g.1556.peg.358 | -
Alanine-Sodium Symporter | L-alanine [extracellular space] + Sodium [extracellular space] -> L-alanine [cytosol] + Sodium [cytosol] | several | - | g.1556.peg.833 | -
arbutin transport via PEP:Pyr PTS | Arbutin [extracellular space] + Phosphoenolpyruvate [cytosol] -> Arbutin 6-phosphate [cytosol] + Pyruvate [cytosol] | several | - | unknown gene and g.1556.peg.123 and g.1556.peg.467 and unknown genes | -
L-arabinose transport via ABC system | L-arabinose [extracellular space] + ATP [cytosol] + Water [cytosol] -> ADP [cytosol] + L-arabinose [cytosol] + proton [cytosol] + hydrogenphosphate [cytosol] | several | 3.6.3.17 | g.1556.peg.1955 | -
L-arginine transport via ABC system | L-arginine [extracellular space] + ATP [cytosol] + Water [cytosol] -> ADP [cytosol] + L-arginine [cytosol] + proton [cytosol] + hydrogenphosphate [cytosol] | several | 3.6.3.21 | 451515.3.1960_30.peg | -
Y+Lat2 Utilized Transport | L-arginine [extracellular space] + Ornithine [cytosol] <-> L-arginine [cytosol] + Ornithine [extracellular space] | several | - | 451515.3.114.peg or 451515.3.1172.peg or 451515.3.2748.peg | -
arsenobetaine transport in via ABC system | Arsenobetaine [extracellular space] + ATP [cytosol] + Water [cytosol] -> ADP [cytosol] + Arsenobetaine [cytosol] + proton [cytosol] + hydrogenphosphate [cytosol] | several | - | unknown gene and g.1556.peg.2264 and unknown gene | -
arsenobetaine transport in via proton symport | Arsenobetaine [extracellular space] + proton [extracellular space] <-> Arsenobetaine [cytosol] + proton [cytosol] | several | - | g.1556.peg.1791 or g.1556.peg.618 | -
L-asparagine reversible transport via proton symport | L-asparagine [extracellular space] + proton [extracellular space] <-> L-asparagine [cytosol] + proton [cytosol] | several | - | - | -
arsenite transport via diffusion | arsenite [extracellular space] <-> arsenite [cytosol] | several | - | g.1556.peg.293 | -
Arsenate transport via permease | arsenate [extracellular space] <-> arsenate [cytosol] | several | - | g.1556.peg.293 | -
Biotin transport via ABC system | ATP [cytosol] + Biotin [extracellular space] + Water [cytosol] -> ADP [cytosol] + Biotin [cytosol] + proton [cytosol] + hydrogenphosphate [cytosol] | several | - | 451515.3.2378_16.peg | -
Calcium transport via proton antiport, irreversible | calcium(2+) [extracellular space] + proton [cytosol] -> calcium(2+) [cytosol] + proton [extracellular space] | several | - | - | -
cadmium transport out via ABC system | ATP [cytosol] + Cadmium [cytosol] + Water [cytosol] -> ADP [cytosol] + Cadmium [extracellular space] + proton [cytosol] + hydrogenphosphate [cytosol] | several | 3.6.3.3, 3.6.3.46 | g.1556.peg.1008 or g.1556.peg.985 | -
L-cysteinylglycine transport via ABC system | ATP [cytosol] + L-cysteinylglycine [extracellular space] + Water [cytosol] -> ADP [cytosol] + L-cysteinylglycine [cytosol] + proton [cytosol] + hydrogenphosphate [cytosol] | several | - | (g.1556.peg.2071 or g.1556.peg.2158) or (g.1556.peg.2434 or g.1556.peg.2775) or (g.1556.peg.2546 or g.1556.peg.2457 or g.1556.peg.14) or g.1556.peg.1044 or (g.1556.peg.2501 or g.1556.peg.2535 or g.1556.peg.2619) | -
choline transport via ABC system | ATP [cytosol] + Choline [extracellular space] + Water [cytosol] -> ADP [cytosol] + Choline [cytosol] + proton [cytosol] + hydrogenphosphate [cytosol] | several | - | g.1556.peg.1527 and g.1556.peg.1076 and g.1556.peg.1690 and g.1556.peg.1299 | -
choline transport via proton symport, reversible | Choline [extracellular space] + proton [extracellular space] <-> Choline [cytosol] + proton [cytosol] | several | - | g.1556.peg.1864 | -
Choline ABC transport | ATP [cytosol] + Choline sulfate [extracellular space] + Water [cytosol] -> ADP [cytosol] + Choline sulfate [cytosol] + proton [cytosol] + hydrogenphosphate [cytosol] | several | - | g.1556.peg.1299 and g.1556.peg.1690 and g.1556.peg.1076 and g.1556.peg.1527 | -
CO2 Transporter via Diffusion | Carbon dioxide [extracellular space] <-> Carbon dioxide [cytosol] | several | - | - | -
cobalt transport in/out via permease (no H+) | Co2+ [cytosol] <-> Co2+ [extracellular space] | several | - | g.1556.peg.1990 or g.1556.peg.1284 | -
L-carnitine transport via ABC system | ATP [cytosol] + L-Carnitine [extracellular space] + Water [cytosol] -> ADP [cytosol] + L-Carnitine [cytosol] + proton [cytosol] + hydrogenphosphate [cytosol] | several | - | g.1556.peg.1527 and g.1556.peg.1076 and g.1556.peg.1690 and g.1556.peg.1299 | -
Crotono-betaine ABC transport | ATP [cytosol] + crotonobetaine [extracellular space] + Water [cytosol] -> ADP [cytosol] + crotonobetaine [cytosol] + proton [cytosol] + hydrogenphosphate [cytosol] | several | - | unknown gene and g.1556.peg.2264 and unknown gene | -
L-cysteine reversible transport via proton symport | L-cysteine [extracellular space] + proton [extracellular space] <-> L-cysteine [cytosol] + proton [cytosol] | several | - | - | -
cytidine transport in via proton symport | Cytidine [extracellular space] + proton [extracellular space] -> Cytidine [cytosol] + proton [cytosol] | several | - | g.1556.peg.2512 | -
Cytidine Transport in via Sodium Symport | Cytidine [extracellular space] + Sodium [extracellular space] -> Cytidine [cytosol] + Sodium [cytosol] | several | - | g.1556.peg.2604 | -
diacetyl transport out via proton antiport | Diacetyl [cytosol] + proton [extracellular space] -> Diacetyl [extracellular space] + proton [cytosol] | several | - | - | -
deoxyadenosine transport in via proton symport reversible | 2-deoxyadenosine [extracellular space] + proton [extracellular space] <-> 2-deoxyadenosine [cytosol] + proton [cytosol] | several | - | g.1556.peg.2512 and unknown gene | -
D-Alanine Transport via Proton Symport | D-alanine [extracellular space] + proton [extracellular space] <-> D-alanine [cytosol] + proton [cytosol] | several | - | (g.1556.peg.621 or g.1556.peg.1542) or g.1556.peg.358 or (unknown gene and (g.1556.peg.621 or g.1556.peg.1542)) | -
deoxycytidine transport in via proton symport reversible | Deoxycytidine [extracellular space] + proton [extracellular space] <-> Deoxycytidine [cytosol] + proton [cytosol] | several | - | g.1556.peg.2512 | -
Gemcitabine (2,2-difluorodeoxycytidine) Purine nucleoside ABC transporter | ATP [cytosol] + Gemcitabine [extracellular space] + Water [cytosol] -> ADP [cytosol] + Gemcitabine [cytosol] + proton [cytosol] + hydrogenphosphate [cytosol] | several | - | - | -
2,2-Difluorodeoxyuridine export | 2,2-Difluorodeoxyuridine [cytosol] -> 2,2-Difluorodeoxyuridine [extracellular space] | several | - | - | -
deoxyguanosine transport in via proton symport | Deoxyguanosine [extracellular space] + proton [extracellular space] -> Deoxyguanosine [cytosol] + proton [cytosol] | several | - | g.1556.peg.2512 | -
deoxyinosine transport in via proton symport | Deoxyinosine [extracellular space] + proton [extracellular space] -> Deoxyinosine [cytosol] + proton [cytosol] | several | - | g.1556.peg.2512 | -
Deoxyribose transport via ABC system | ATP [cytosol] + 2-deoxy-D-ribose [extracellular space] + Water [cytosol] -> ADP [cytosol] + 2-deoxy-D-ribose [cytosol] + proton [cytosol] + hydrogenphosphate [cytosol] | several | - | g.1556.peg.2664 and unknown genes | -
d_Serine transport via proton symport | proton [extracellular space] + D-serine [extracellular space] <-> proton [cytosol] + D-serine [cytosol] | several | - | g.1556.peg.1542 or g.1556.peg.621 | -
deoxyuridine transport in via proton symport | Deoxyuridine [extracellular space] + proton [extracellular space] -> Deoxyuridine [cytosol] + proton [cytosol] | several | - | g.1556.peg.2512 | -
D-Lactate Transport via Proton Symport | proton [extracellular space] + D-lactate [extracellular space] <-> proton [cytosol] + D-lactate [cytosol] | several | - | - | -
ethanol reversible transport via proton symport | Ethanol [extracellular space] + proton [extracellular space] <-> Ethanol [cytosol] + proton [cytosol] | several | - | - | -
iron (II) transport via ABC system | ATP [cytosol] + Fe2+ [extracellular space] + Water [cytosol] -> ADP [cytosol] + Fe2+ [cytosol] + proton [cytosol] + hydrogenphosphate [cytosol] | several | - | g.1556.peg.1035 or g.1556.peg.1717 | -
iron (III) transport via ABC system | ATP [cytosol] + Fe3+ [extracellular space] + Water [cytosol] -> ADP [cytosol] + Fe3+ [cytosol] + proton [cytosol] + hydrogenphosphate [cytosol] | several | 3.6.3.30 | - | -
iron III transport | Fe3+ [extracellular space] -> Fe3+ [cytosol] | several | - | g.1556.peg.2514 and g.1556.peg.2682 | -
Ferrichrome transport via ABC module | ATP [cytosol] + Ferrichrome [extracellular space] + Water [cytosol] -> ADP [cytosol] + Ferrichrome [cytosol] + proton [cytosol] + hydrogenphosphate [cytosol] | several | - | (g.1556.peg.2732 and (g.1556.peg.2143 or g.1556.peg.2307) and g.1556.peg.2063) or (g.1556.peg.1652 and g.1556.peg.1549) or (g.1556.peg.1742 or g.1556.peg.461) | -
iron (III) dicitrate transport via ABC system | ATP [cytosol] + 2 Citrate [extracellular space] + Fe3+ [extracellular space] + Water [cytosol] -> ADP [cytosol] + 2 Citrate [cytosol] + Fe3+ [cytosol] + proton [cytosol] + hydrogenphosphate [cytosol] | several | - | g.1556.peg.2415 | -
Folate Transport by ABCa11 | ATP [cytosol] + Folate [cytosol] + Water [cytosol] -> ADP [cytosol] + Folate [extracellular space] + proton [cytosol] + hydrogenphosphate [cytosol] | several | - | 451515.3.2317_27.peg | -
formate transport via diffusion | Formate [extracellular space] <-> Formate [cytosol] | several | - | - | -
D-fructose transport via PEP:Pyr PTS | D-Fructose [extracellular space] + Phosphoenolpyruvate [cytosol] -> D-Fructose 1-phosphate [cytosol] + Pyruvate [cytosol] | several | - | g.1556.peg.2321 and g.1556.peg.2321 and g.1556.peg.467 and g.1556.peg.2321 and g.1556.peg.123 | -
Galactitol transport via PEP:Pyr PTS | galactitol [extracellular space] + Phosphoenolpyruvate [cytosol] -> Galactitol 1-phosphate [cytosol] + Pyruvate [cytosol] | several | - | g.1556.peg.2725 and g.1556.peg.2616 and g.1556.peg.467 and g.1556.peg.2591 and g.1556.peg.123 | -
D-galactose transport via ABC system | ATP [cytosol] + D-Galactose [extracellular space] + Water [cytosol] -> ADP [cytosol] + D-Galactose [cytosol] + proton [cytosol] + hydrogenphosphate [cytosol] | several | 3.6.3.17 | - | -
D-glucosamine transport via PEP:Pyr PTS | D-Glucosamine [extracellular space] + Phosphoenolpyruvate [cytosol] -> D-Glucosamine 6-phosphate [cytosol] + Pyruvate [cytosol] | several | - | g.1556.peg.123 and g.1556.peg.467 | -
gbbtn[c] ABC transport | ATP [cytosol] + gamma-butyrobetaine [extracellular space] + Water [cytosol] -> ADP [cytosol] + gamma-butyrobetaine [cytosol] + proton [cytosol] + hydrogenphosphate [cytosol] | several | - | unknown gene and g.1556.peg.2264 and unknown gene | -
Glycoaldehydye reversible transport | glycolaldehyde [extracellular space] <-> glycolaldehyde [cytosol] | several | - | - | -
D-gluconate transport via proton symport, reversible | D-gluconate [extracellular space] + proton [extracellular space] <-> D-gluconate [cytosol] + proton [cytosol] | several | - | g.1556.peg.1570 | -
D-glucose transport via ABC system | ATP [cytosol] + D-glucose [extracellular space] + Water [cytosol] -> ADP [cytosol] + D-glucose [cytosol] + proton [cytosol] + hydrogenphosphate [cytosol] | several | 3.6.3.17 | g.1556.peg.1955 | -
D-glucose transport via PEP:Pyr PTS | D-glucose [extracellular space] + Phosphoenolpyruvate [cytosol] -> D-Glucose 6-phosphate [cytosol] + Pyruvate [cytosol] | several | - | ((g.1556.peg.1252 or g.1556.peg.1428) and (g.1556.peg.1428 or g.1556.peg.1252) and (g.1556.peg.1428 or g.1556.peg.1252 or g.1556.peg.61)) or ((g.1556.peg.1428 or g.1556.peg.1252) and (g.1556.peg.61 or g.1556.peg.1252 or g.1556.peg.1428) and g.1556.peg.123 and g.1556.peg.467 and (g.1556.peg.1428 or g.1556.peg.1252)) or (g.1556.peg.2532 and g.1556.peg.2532) | -
L-glutamine transport via ABC system | ATP [cytosol] + L-glutamine [extracellular space] + Water [cytosol] -> ADP [cytosol] + L-glutamine [cytosol] + proton [cytosol] + hydrogenphosphate [cytosol] | several | 3.6.3.21 | 451515.3.1959_24.peg | -
L-glutamate transport via proton symport, reversible | L-glutamate [extracellular space] + proton [extracellular space] <-> L-glutamate [cytosol] + proton [cytosol] | several | - | g.1556.peg.1912 | -
Glycyl-L-asparagine transport via ABC system | ATP [cytosol] + Glycyl-L-asparagine [extracellular space] + Water [cytosol] -> ADP [cytosol] + Glycyl-L-asparagine [cytosol] + proton [cytosol] + hydrogenphosphate [cytosol] | several | - | (g.1556.peg.2071 or g.1556.peg.2158) or (g.1556.peg.2775 or g.1556.peg.2434) or (g.1556.peg.2546 or g.1556.peg.2457 or g.1556.peg.14) or g.1556.peg.1044 or (g.1556.peg.2501 or g.1556.peg.2535 or g.1556.peg.2619) | -
Glycyl-L-aspartate transport via ABC system | ATP [cytosol] + Glycyl-L-aspartate [extracellular space] + Water [cytosol] -> ADP [cytosol] + Glycyl-L-aspartate [cytosol] + proton [cytosol] + hydrogenphosphate [cytosol] | several | - | (g.1556.peg.2071 or g.1556.peg.2158) or (g.1556.peg.2434 or g.1556.peg.2775) or (g.1556.peg.2546 or g.1556.peg.2457 or g.1556.peg.14) or g.1556.peg.1044 or (g.1556.peg.2501 or g.1556.peg.2619 or g.1556.peg.2535) | -
Glycine betaine transport via ABC system | ATP [cytosol] + glycine betaine [extracellular space] + Water [cytosol] -> ADP [cytosol] + glycine betaine [cytosol] + proton [cytosol] + hydrogenphosphate [cytosol] | several | - | (unknown gene and g.1556.peg.2264 and unknown gene) or g.1556.peg.2599 or g.1556.peg.2264 | -
Glycine betaine transport via proton symport, reversible | glycine betaine [extracellular space] + proton [extracellular space] <-> glycine betaine [cytosol] + proton [cytosol] | several | - | g.1556.peg.618 or g.1556.peg.1791 | -
glycerol-3-phosphate transport in via proton symport | Glycerol 3-phosphate [extracellular space] + proton [extracellular space] <-> Glycerol 3-phosphate [cytosol] + proton [cytosol] | several | - | g.1556.peg.2360 or g.1556.peg.1395 | -
Gly-Cys ABC transporter | ATP [cytosol] + Gly-Cys [extracellular space] + Water [cytosol] -> ADP [cytosol] + Gly-Cys [cytosol] + proton [cytosol] + hydrogenphosphate [cytosol] | several | - | (g.1556.peg.2071 or g.1556.peg.2158) or (g.1556.peg.2775 or g.1556.peg.2434) or (g.1556.peg.2546 or g.1556.peg.14 or g.1556.peg.2457) or g.1556.peg.1044 or (g.1556.peg.2501 or g.1556.peg.2619 or g.1556.peg.2535) | -
Glycerol Transport via Channel | Glycerol [cytosol] <-> Glycerol [extracellular space] | several | - | g.1556.peg.681 | -
Glycyl-L-glutamine transport via ABC system | ATP [cytosol] + Glycyl-L-glutamine [extracellular space] + Water [cytosol] -> ADP [cytosol] + Glycyl-L-glutamine [cytosol] + proton [cytosol] + hydrogenphosphate [cytosol] | several | - | (g.1556.peg.2071 or g.1556.peg.2158) or (g.1556.peg.2775 or g.1556.peg.2434) or (g.1556.peg.2546 or g.1556.peg.2457 or g.1556.peg.14) or g.1556.peg.1044 or (g.1556.peg.2501 or g.1556.peg.2535 or g.1556.peg.2619) | -
Glycyl-L-glutamate transport via ABC system | ATP [cytosol] + Glycyl-L-glutamate [extracellular space] + Water [cytosol] -> ADP [cytosol] + Glycyl-L-glutamate [cytosol] + proton [cytosol] + hydrogenphosphate [cytosol] | several | - | (g.1556.peg.2158 or g.1556.peg.2071) or (g.1556.peg.2434 or g.1556.peg.2775) or (g.1556.peg.2546 or g.1556.peg.14 or g.1556.peg.2457) or g.1556.peg.1044 or (g.1556.peg.2619 or g.1556.peg.2535 or g.1556.peg.2501) | -
Transport of Glycylleucine by the Apical Pept1 Amino Acid Transporters | Glycylleucine [extracellular space] + proton [extracellular space] -> Glycylleucine [cytosol] + proton [cytosol] | several | - | (g.1556.peg.2071 or g.1556.peg.2158) or (g.1556.peg.2775 or g.1556.peg.2434) or (g.1556.peg.2457 or g.1556.peg.14 or g.1556.peg.2546) or g.1556.peg.1044 or (g.1556.peg.2535 or g.1556.peg.2619 or g.1556.peg.2501) | -
Glycyl-L-methionine transport via ABC system | ATP [cytosol] + Glycyl-L-methionine [extracellular space] + Water [cytosol] -> ADP [cytosol] + Glycyl-L-methionine [cytosol] + proton [cytosol] + hydrogenphosphate [cytosol] | several | - | (g.1556.peg.2071 or g.1556.peg.2158) or (g.1556.peg.2775 or g.1556.peg.2434) or (g.1556.peg.2457 or g.1556.peg.14 or g.1556.peg.2546) or g.1556.peg.1044 or (g.1556.peg.2619 or g.1556.peg.2535 or g.1556.peg.2501) | -
Glycyl-L-phenylalanine transport via ABC system | ATP [cytosol] + Glycylphenylalanine [extracellular space] + Water [cytosol] -> ADP [cytosol] + Glycylphenylalanine [cytosol] + proton [cytosol] + hydrogenphosphate [cytosol] | several | - | (g.1556.peg.2071 or g.1556.peg.2158) or (g.1556.peg.2434 or g.1556.peg.2775) or (g.1556.peg.2546 or g.1556.peg.14 or g.1556.peg.2457) or g.1556.peg.1044 or (g.1556.peg.2501 or g.1556.peg.2535 or g.1556.peg.2619) | -
Glycyl-L-proline transport via ABC system | ATP [cytosol] + Glycylproline [extracellular space] + Water [cytosol] -> ADP [cytosol] + Glycylproline [cytosol] + proton [cytosol] + hydrogenphosphate [cytosol] | several | - | (g.1556.peg.2158 or g.1556.peg.2071) or (g.1556.peg.2775 or g.1556.peg.2434) or (g.1556.peg.14 or g.1556.peg.2457 or g.1556.peg.2546) or g.1556.peg.1044 or (g.1556.peg.2501 or g.1556.peg.2535 or g.1556.peg.2619) | -

Subsystem: Transport, extracellular